One subsystem of Lu2021-Genome scale metabolic models for yeast species of clade Pichiaceae (rpazuki/Organisms-Of-Interest), a genome-scale metabolic model of an organism or community that the file does not name: 36 reactions and 14 genes.

1. acetyl-CoA C-acetyltransferase, EC 2.3.1.9
   2 acetyl-CoA <=> acetoacetyl-CoA + CoA  (cytoplasm)
   Genes: YPL028W

2. hydroxymethylglutaryl CoA synthase, EC 2.3.3.10
   acetoacetyl-CoA + acetyl-CoA + H2O => 3-hydroxy-3-methylglutaryl-CoA + CoA + H+  (cytoplasm)
   Genes: YML126C

3. hydroxymethylglutaryl CoA reductase, EC 1.1.1.34
   3-hydroxy-3-methylglutaryl-CoA + 2 H+ + 2 NADPH => (R)-mevalonate + CoA + 2 NADP(+)  (cytoplasm)
   Genes: YML075C

4. mevalonate kinase (atp), EC 2.7.1.36
   (R)-mevalonate + ATP => (R)-5-phosphomevalonic acid + ADP + H+  (cytoplasm)
   Genes: YMR208W

5. phosphomevalonate kinase, EC 2.7.4.2
   (R)-5-phosphomevalonic acid + ATP => (R)-5-diphosphomevalonic acid + ADP  (cytoplasm)
   Genes: YMR220W

6. mevalonate pyrophoshate decarboxylase, EC 4.1.1.33
   (R)-5-diphosphomevalonic acid + ATP => ADP + CO2 + isopentenyl diphosphate + phosphate  (cytoplasm)
   Genes: YNR043W

7. dimethylallyltranstransferase, EC 2.5.1.1, 2.5.1.10
   isopentenyl diphosphate + prenyl diphosphate(3-) => diphosphate + geranyl diphosphate  (cytoplasm)
   Genes: YJL167W

8. geranyltranstransferase, EC 2.5.1.1, 2.5.1.10
   geranyl diphosphate + isopentenyl diphosphate => farnesyl diphosphate + diphosphate  (cytoplasm)
   Genes: YJL167W

9. farnesyltranstransferase, EC 2.5.1.-, 2.5.1.1, 2.5.1.10, 2.5.1.29
   farnesyl diphosphate + isopentenyl diphosphate => geranylgeranyl diphosphate + diphosphate  (cytoplasm)
   Genes: YPL069C
   Evidence: PMID 7665600

10. isopentenyl-diphosphate D-isomerase, EC 5.3.3.2
   isopentenyl diphosphate <=> prenyl diphosphate(3-)  (cytoplasm)
   Genes: YPL117C

11. mevalonate kinase (ctp), EC 2.7.1.36
   (R)-mevalonate + CTP => (R)-5-phosphomevalonic acid + CDP + H+  (cytoplasm)
   Genes: YMR208W

12. mevalonate kinase (gtp), EC 2.7.1.36
   (R)-mevalonate + GTP => (R)-5-phosphomevalonic acid + GDP + H+  (cytoplasm)
   Genes: YMR208W

13. mevalonate kinase (UTP), EC 2.7.1.36
   (R)-mevalonate + UTP => (R)-5-phosphomevalonic acid + H+ + UDP  (cytoplasm)
   Genes: YMR208W

14. acetyl-CoA C-acetyltransferase, EC 2.3.1.9
   2 acetyl-CoA <=> acetoacetyl-CoA + CoA  (mitochondrion)
   Genes: YPL028W

15. hydroxymethylglutaryl CoA synthase, EC 2.3.3.10
   acetoacetyl-CoA + acetyl-CoA + H2O => 3-hydroxy-3-methylglutaryl-CoA + CoA + H+  (mitochondrion)
   Genes: YML126C

16. CAAX farnesyltransferase, EC 2.5.1.58
   4-hydroxybenzoate + nonaprenyl diphosphate <=> diphosphate + 2 H+ + nonaprenyl 4-hydroxybenzoate  (cytoplasm)
   Genes: YDL090C and YKL019W
   Evidence: PMID 1763050

17. cis-prenyltransferase step 01, EC 2.5.1.87
   farnesyl diphosphate + isopentenyl diphosphate => diphosphate + geranylgeranyl diphosphate  (lipid particle)
   Genes: YBR002C or YMR101C
   Evidence: PMID 12702274

18. cis-prenyltransferase step 02, EC 2.5.1.87
   geranylgeranyl diphosphate + isopentenyl diphosphate => diphosphate + pentaprenyl diphosphate  (lipid particle)
   Genes: YBR002C or YMR101C
   Evidence: PMID 12702274

19. cis-prenyltransferase step 03, EC 2.5.1.87
   isopentenyl diphosphate + pentaprenyl diphosphate => diphosphate + hexaprenyl diphosphate  (lipid particle)
   Genes: YBR002C or YMR101C
   Evidence: PMID 12702274

20. cis-prenyltransferase step 04, EC 2.5.1.87
   hexaprenyl diphosphate + isopentenyl diphosphate => diphosphate + heptaprenyl diphosphate  (lipid particle)
   Genes: YBR002C or YMR101C
   Evidence: PMID 12702274

21. cis-prenyltransferase step 05, EC 2.5.1.87
   heptaprenyl diphosphate + isopentenyl diphosphate => diphosphate + octaprenyl diphosphate  (lipid particle)
   Genes: YBR002C or YMR101C
   Evidence: PMID 12702274

22. cis-prenyltransferase step 06, EC 2.5.1.87
   isopentenyl diphosphate + octaprenyl diphosphate => diphosphate + nonaprenyl diphosphate  (lipid particle)
   Genes: YBR002C or YMR101C
   Evidence: PMID 12702274

23. cis-prenyltransferase step 07, EC 2.5.1.87
   isopentenyl diphosphate + nonaprenyl diphosphate => decaprenyl diphosphate + diphosphate  (lipid particle)
   Genes: YBR002C or YMR101C
   Evidence: PMID 12702274

24. cis-prenyltransferase step 08, EC 2.5.1.87
   decaprenyl diphosphate + isopentenyl diphosphate => diphosphate + undecaprenyl diphosphate  (lipid particle)
   Genes: YBR002C or YMR101C
   Evidence: PMID 12702274

25. cis-prenyltransferase step 09, EC 2.5.1.87
   isopentenyl diphosphate + undecaprenyl diphosphate => diphosphate + dodecaprenyl diphosphate  (lipid particle)
   Genes: YBR002C or YMR101C
   Evidence: PMID 12702274

26. cis-prenyltransferase step 10, EC 2.5.1.87
   dodecaprenyl diphosphate + isopentenyl diphosphate => diphosphate + tridecaprenyl diphosphate  (lipid particle)
   Genes: YBR002C or YMR101C
   Evidence: PMID 12702274

27. cis-prenyltransferase step 11, EC 2.5.1.87
   isopentenyl diphosphate + tridecaprenyl diphosphate => diphosphate + tetradecaprenyl diphosphate  (lipid particle)
   Genes: YBR002C or YMR101C
   Evidence: PMID 12702274

28. cis-prenyltransferase step 12, EC 2.5.1.87
   isopentenyl diphosphate + tetradecaprenyl diphosphate => diphosphate + pentadecaprenyl diphosphate  (lipid particle)
   Genes: YBR002C or YMR101C
   Evidence: PMID 12702274

29. cis-prenyltransferase step 13, EC 2.5.1.87
   isopentenyl diphosphate + pentadecaprenyl diphosphate => diphosphate + hexadecaprenyl diphosphate  (lipid particle)
   Genes: YBR002C or YMR101C
   Evidence: PMID 12702274

30. cis-prenyltransferase step 14, EC 2.5.1.87
   hexadecaprenyl diphosphate + isopentenyl diphosphate <=> diphosphate + heptadecaprenyl diphosphate  (lipid particle)
   Genes: YBR002C or YMR101C
   Evidence: PMID 12702274

31. cis-prenyltransferase step 15, EC 2.5.1.87
   heptadecaprenyl diphosphate + isopentenyl diphosphate <=> diphosphate + octadecaprenyl diphosphate  (lipid particle)
   Genes: YBR002C or YMR101C
   Evidence: PMID 12702274

32. cis-prenyltransferase step 16, EC 2.5.1.87
   isopentenyl diphosphate + octadecaprenyl diphosphate => diphosphate + nonadecaprenyl diphosphate  (lipid particle)
   Genes: YBR002C or YMR101C
   Evidence: PMID 12702274

33. cis-prenyltransferase step 17, EC 2.5.1.87
   isopentenyl diphosphate + nonadecaprenyl diphosphate => diphosphate + icosaprenyl diphosphate  (lipid particle)
   Genes: YBR002C or YMR101C
   Evidence: PMID 12702274

34. cis-prenyltransferase step 18, EC 2.5.1.87
   icosaprenyl diphosphate + isopentenyl diphosphate => diphosphate + henicosaprenyl diphosphate  (lipid particle)
   Genes: YBR002C or YMR101C
   Evidence: PMID 12702274

35. cis-prenyltransferase step 19, EC 2.5.1.87
   henicosaprenyl diphosphate + isopentenyl diphosphate => diphosphate + docosaprenyl diphosphate  (lipid particle)
   Genes: YBR002C or YMR101C
   Evidence: PMID 12702274

36. trans-pentaprenyltranstransferase, EC 2.5.1.-
   isopentenyl diphosphate + pentaprenyl diphosphate => diphosphate + hexaprenyl diphosphate  (mitochondrion)
   Genes: YBR003W
   Evidence: PMID 2198286

Genes: YPL028W, YDL090C, YKL019W, YBR002C, YMR101C, YJL167W, YPL069C, YML075C, YML126C, YPL117C, YMR208W, YNR043W, YMR220W, YBR003W

Subsystem: Terpenoid backbone biosynthesis